AGORA 1.03 Lactobacillus fermentum IFO 3956: Folate metabolism
Organism: Lactobacillus fermentum IFO 3956
18 reactions and 10 genes.

- 7,8-dihydroneopterin 3-triphosphate(4-) + 3 H2O → Dihydroneopterin + 2 H+ + 3 phosphate in the cytosol. alkaline phosphatase (Dihydroneopterin) (EC 3.1.3.1), no gene assigned.
- Dihydroneopterin → 2-Amino-4-hydroxy-6-hydroxymethyl-7,8-dihydropteridine + glycolaldehyde in the cytosol. dihydroneopterin aldolase, encoded by 334390.12.peg.1532.
- 2-Amino-4-hydroxy-6-hydroxymethyl-7,8-dihydropteridine + 4-Aminobenzoate → Dihydropteroate + H2O in the cytosol. dihydropteroate synthase, encoded by 334390.12.peg.1527.
- ATP + Dihydropteroate + L-glutamate(1-) → ADP + 7,8-Dihydrofolate + H+ + phosphate in the cytosol. dihydrofolate synthase (EC 6.3.2.12, 6.3.2.17), encoded by (334390.12.peg.571 or 334390.12.peg.1529) and (334390.12.peg.571 or 334390.12.peg.1529).
- 7,8-Dihydrofolate + NADP+ ⇌ Folate + NADPH in the cytosol. dihydrofolate reductase, encoded by 334390.12.peg.1027.
- 7,8-Dihydrofolate + H+ + NADPH ⇌ NADP+ + 5,6,7,8-Tetrahydrofolate in the cytosol. Dihydrofolate Reductase (EC 1.5.1.3), encoded by 334390.12.peg.1027.
- ATP + L-glutamate(1-) + 5,6,7,8-Tetrahydrofolate → ADP + H+ + phosphate + Tetrahydrofolyl-[Glu](2) in the cytosol. TetrahydrofolateL-glutamate gamma-ligase (ADP-forming) (EC 6.3.2.17), encoded by (334390.12.peg.571 or 334390.12.peg.1529) and (334390.12.peg.571 or 334390.12.peg.1529).
- ATP + Formate + 5,6,7,8-Tetrahydrofolate → 10-Formyltetrahydrofolate + ADP + phosphate in the cytosol. Formate-Tetrahydrofolate Ligase, encoded by 334390.12.peg.129.
- 10-Formyltetrahydrofolate + ATP + 4 L-glutamate(1-) → 10-formyltetrahydrofolate-[Glu](5) + ADP + 3 H2O + H+ + phosphate in the cytosol. Folylpolyglutamate Synthetase (10Fthf), encoded by (334390.12.peg.571 or 334390.12.peg.1529) and (334390.12.peg.571 or 334390.12.peg.1529).
- H2O + 5,10-Methenyltetrahydrofolate ⇌ 10-Formyltetrahydrofolate + H+ in the cytosol. Methenyltetrahydrofolate Cyclohydrolase (EC 1.5.1.15, 3.5.4.9), encoded by (334390.12.peg.1452 and 334390.12.peg.1452) or 334390.12.peg.129.
- 2-Amino-4-hydroxy-6-hydroxymethyl-7,8-dihydropteridine + ATP → 2-Amino-4-hydroxy-6-hydroxymethyl-7,8-dihydropteridine diphosphate + AMP + H+ in the cytosol. 2-amino-4-hydroxy-6-hydroxymethyldihydropteridine diphosphokinase, encoded by 334390.12.peg.1531.
- 2-Amino-4-hydroxy-6-hydroxymethyl-7,8-dihydropteridine diphosphate + 4-Aminobenzoate → Dihydropteroate + Diphosphate in the cytosol. dihydropteroate synthase (EC 2.5.1.15), encoded by 334390.12.peg.1527.
- 5-formyltetrahydrofolate(2-) + ATP → ADP + 5,10-Methenyltetrahydrofolate + phosphate in the cytosol. 5-Formethyltetrahydrofolate Cyclo-Ligase (EC 6.3.3.2), encoded by 334390.12.peg.1471.
- 5,10-Methylenetetrahydrofolate + NADP+ ⇌ 5,10-Methenyltetrahydrofolate + NADPH in the cytosol. Methylenetetrahydrofolate Dehydrogenase (NADP) (EC 1.5.1.5), encoded by 334390.12.peg.1452 and 334390.12.peg.1452.
- GTP + H2O → Formamidopyrimidine nucleoside triphosphate in the cytosol. GTP 7, 8-8, 9-Dihydrolase (EC 3.5.4.16), encoded by 334390.12.peg.1530.
- Formamidopyrimidine nucleoside triphosphate + H2O → 2,5-Diaminopyrimidine nucleoside triphosphate + Formate + H+ in the cytosol. Formamidopyrimidine Nucleoside Triphosphate 7, 8-8, 9-Dihydrolase (EC 3.5.4.16), encoded by 334390.12.peg.1530.
- 2,5-Diaminopyrimidine nucleoside triphosphate → 2,5-Diamino-6-(5-triphosphoryl-3,4-trihydroxy-2-oxopentyl)- amino-4-oxopyrimidine in the cytosol. GTP 7, 8-8, 9-Dihydrolase (EC 3.5.4.16), encoded by 334390.12.peg.1530.
- 7,8-dihydroneopterin 3-triphosphate(4-) + H2O → 2,5-Diamino-6-(5-triphosphoryl-3,4-trihydroxy-2-oxopentyl)- amino-4-oxopyrimidine in the cytosol. 2-Amino-4-Hydroxy-6- (Erythro-1, 2, 3-Trihydroxypropyl) Dihydropteridine Triphosphate 7, 8-8, 9-Dihydrolase (EC 3.5.4.16), encoded by 334390.12.peg.1530.

Genes: 334390.12.peg.1027, 334390.12.peg.571, 334390.12.peg.1529, 334390.12.peg.1532, 334390.12.peg.1527, 334390.12.peg.1471, 334390.12.peg.129, 334390.12.peg.1531, 334390.12.peg.1452, 334390.12.peg.1530